Reactions with no subsystem in Globicatella sanguinis (part 1 of 2)
Subsystem of 13076.0 (lanl/friendlyNets), a genome-scale metabolic model of Globicatella sanguinis. It holds 224 reactions and 188 genes.

1. FACOAL160(ISO), EC 6.2.1.3
   fa6 + ATP + CoA → AMP + fa6coa + PPi  (cytosol)
   Genes: WP_066125805.1 or WP_101813047.1 or WP_101813679.1

2. DNA replication
   → DNA replication  (cytosol)
   Genes: (WP_101813940.1 and WP_071408369.1 and (WP_101813473.1 or WP_066125634.1 or WP_066126586.1) and (WP_101813993.1 or WP_066126789.1 or WP_101813833.1) and WP_101813561.1 and WP_245631241.1 and WP_101813714.1 and WP_066126414.1 and WP_101812945.1 and WP_066126849.1 and WP_101813713.1 and WP_101813812.1 and WP_066126968.1 and WP_101812994.1 and WP_101812880.1 and WP_066127092.1) or WP_180764785.1 or WP_066125888.1

3. biomass
   0.00719528 Siroheme + 0.00719528 Calomide + 0.0544956 L-Tryptophan + 0.00309563 glycerol teichoic acid (n=45), linked, unsubstituted + 0.00719528 Sulfate + 0.00309563 Stearoyllipoteichoic acid (n=24), linked, glucose substituted + 0.0251172 phosphatidylethanolamine dioctadecanoyl + 0.00719528 Fe2+ + 0.00719528 Heme + 0.00309563 glycerol teichoic acid (n=45), linked, D-ala substituted + 0.00309563 tcam + 0.00719528 Ca2+ + 0.00309563 Stearoyllipoteichoic acid (n=24), linked, D-alanine substituted + 0.00719528 5-Methyltetrahydrofolate + 0.00309563 glycerol teichoic acid (n=45), linked, glucose substituted + 0.00719528 Co2+ + 0.00719528 2-Demethylmenaquinone 8 + 0.0116907 dGTP + 0.00719528 S-Adenosyl-L-methionine + 0.409331 Glycine + 0.176189 L-Phenylalanine + RNA transcription + Protein biosynthesis + 0.161028 L-Proline + 0.00719528 Mn2+ + 0.00719528 Tetrahydrofolate + 0.00719528 FAD + 0.0151845 TTP + 0.0424026 GTP + 0.11104 L-Tyrosine + 0.0251172 Phosphatidylglycerol dioctadecanoyl + 0.186842 L-Threonine + 0.00309563 Stearoyllipoteichoic acid (n=24), linked, unsubstituted + 0.267561 L-Alanine + 0.0261242 CTP + 0.261005 L-Glutamine + 41.2914 ATP + 0.00719528 NADP + 0.056954 L-Cysteine + 0.00719528 BIOT + 0.193398 L-Arginine + 0.00719528 Putrescine + 0.34746 L-Leucine + 0.00719528 UDP-N-acetylglucosamine + 0.0251172 Stearoylcardiolipin (B. subtilis) + 0.00719528 CoA + 0.00719528 ACP + 0.00719528 Spermidine + 0.00309563 Stearoyllipoteichoic acid (n=24), linked, N-acetyl-D-glucosamine + 0.148326 L-Aspartate + 0.00719528 TPP + 0.00719528 Mg + 0.00309563 Bactoprenyl diphosphate + 0.00719528 NAD + DNA replication + 0.261005 L-Glutamate + 0.00309563 Peptidoglycan polymer (n subunits) + 0.0151845 dATP + 0.00719528 FMN + 0.00719528 K+ + 0.216753 L-Serine + 0.00719528 GSH + 0.00719528 Zn2+ + 0.00719528 Menaquinone 8 + 0.307716 L-Valine + 0.148326 L-Asparagine + 41.257 H+ + 0.0819482 L-Histidine + 0.113498 L-Methionine + 0.00719528 Cl- + 0.0116907 dCTP + 0.00719528 Riboflavin + 0.270429 L-Isoleucine + 0.0282247 UTP + 0.00719528 fe3 + 0.323695 L-Lysine + 0.00719528 10-Formyltetrahydrofolate + 0.00719528 Ubiquinone-8 + 0.00719528 Cu2+ + 0.00719528 Pyridoxal phosphate → 0.00719528 Cobinamide + 0.00719528 Dimethylbenzimidazole + Biomass + 41.2498 Phosphate + 0.00719528 apo-ACP + 41.257 ADP + 0.0123825 Peptidoglycan polymer (n-1 subunits) + 45.354 H2O + 0.184897 PPi  (cytosol)

4. Peptidoglycan subunit synthesis
   Peptidoglycan polymer (n-1 subunits) + Undecaprenyl-diphospho-N-acetylmuramoyl--N-acetylglucosamine-L-ala-D-glu-meso-2-6-diaminopimeloyl-D-ala-D-ala ⇌ Bactoprenyl diphosphate + Peptidoglycan polymer (n subunits)  (cytosol)
   Genes: WP_257876981.1 or WP_180764768.1 or WP_101813695.1

5. Teichoic acid (glucose substituted) export, EC 3.6.3.40
   Prenol-45n teichoic acid-glucose substituted + Peptidoglycan polymer (n-1 subunits) → H+ + Undecaprenylphosphate + glycerol teichoic acid (n=45), linked, glucose substituted  (cytosol)

6. Teichoic acid (unsubstituted) export, EC 3.6.3.40
   Prenol-45n teichoic acid + Peptidoglycan polymer (n-1 subunits) → H+ + Undecaprenylphosphate + glycerol teichoic acid (n=45), linked, unsubstituted  (cytosol)

7. Teichoic acid (D-alanine substituted) export, EC 3.6.3.40
   Prenol-45n teichoic acid-alanine substituted + Peptidoglycan polymer (n-1 subunits) → H+ + Undecaprenylphosphate + glycerol teichoic acid (n=45), linked, D-ala substituted  (cytosol)

8. aminopeptidase, EC 3.4.13.18
   gly-asp-L + H2O ⇌ Glycine + L-Aspartate  (cytosol)
   Genes: WP_101813219.1 or WP_180764765.1 or WP_101813317.1

9. Gly-Phe aminopeptidase, EC 3.4.11.2
   Gly-Phe + H2O ⇌ L-Phenylalanine + Glycine  (cytosol)
   Genes: WP_101813219.1 or WP_180764765.1 or WP_101813317.1

10. aminopeptidase, EC 3.4.13.18
   H2O + L-alanylglycine ⇌ L-Alanine + Glycine  (cytosol)
   Genes: WP_101813219.1 or WP_180764765.1 or WP_101813317.1

11. Gly-Try aminopeptidase, EC 3.4.11.2
   Gly-Tyr + H2O ⇌ L-Tyrosine + Glycine  (cytosol)
   Genes: WP_101813219.1 or WP_180764765.1 or WP_101813317.1

12. aminopeptidase, EC 3.4.13.18
   Gly-Gln + H2O ⇌ Glycine + L-Glutamine  (cytosol)
   Genes: WP_101813219.1 or WP_180764765.1 or WP_101813317.1

13. Gly-Cys aminopeptidase, EC 3.4.11.2
   Gly-Cys + H2O ⇌ Glycine + L-Cysteine  (cytosol)
   Genes: WP_101813219.1 or WP_180764765.1 or WP_101813317.1

14. methionyl aminopeptidase
   gly-glu-L + H2O ⇌ L-Glutamate + Glycine  (cytosol)
   Genes: WP_101813219.1 or WP_180764765.1 or WP_101813317.1

15. 10-Formyltetrahydrofolate:L-glutamate ligase (ADP-forming), EC 6.3.2.12, 6.3.2.17
   10-Formyltetrahydrofolate + ATP + L-Glutamate → 10-Formyl-THF-L-glutamate + ADP + Phosphate + H+  (cytosol)
   Genes: WP_084801930.1 and WP_084801930.1

16. methionyl aminopeptidase
   H2O + ala-L-glu-L ⇌ L-Glutamate + L-Alanine  (cytosol)
   Genes: WP_101813219.1 or WP_180764765.1 or WP_101813317.1

17. methionyl aminopeptidase
   H2O + ala-L-Thr-L ⇌ L-Threonine + L-Alanine  (cytosol)
   Genes: WP_101813219.1 or WP_180764765.1 or WP_101813317.1

18. aminopeptidase, EC 3.4.13.18
   Ala-Gln + H2O ⇌ L-Alanine + L-Glutamine  (cytosol)
   Genes: WP_101813219.1 or WP_180764765.1 or WP_101813317.1

19. aminopeptidase, EC 3.4.13.18
   H2O + ala-L-asp-L ⇌ L-Alanine + L-Aspartate  (cytosol)
   Genes: WP_101813219.1 or WP_180764765.1 or WP_101813317.1

20. aminopeptidase, EC 3.4.13.18
   Ala-His + H2O ⇌ L-Histidine + L-Alanine  (cytosol)
   Genes: WP_101813219.1 or WP_180764765.1 or WP_101813317.1

21. methionyl aminopeptidase
   met-L-ala-L + H2O + H+ ⇌ L-Alanine + L-Methionine  (cytosol)
   Genes: WP_101813219.1 or WP_180764765.1 or WP_101813317.1

22. aminopeptidase, EC 3.4.13.18
   H2O + Gly-Met ⇌ Glycine + L-Methionine  (cytosol)
   Genes: WP_101813219.1 or WP_180764765.1 or WP_101813317.1

23. Gly-Leu aminopeptidase, EC 3.4.11.2
   Gly-Leu + H2O ⇌ Glycine + L-Leucine  (cytosol)
   Genes: WP_101813219.1 or WP_180764765.1 or WP_101813317.1

24. methionyl aminopeptidase
   H2O + gly-asn-L ⇌ Glycine + L-Asparagine  (cytosol)
   Genes: WP_101813219.1 or WP_180764765.1 or WP_101813317.1

25. Lysophospholipase L1 (2-acylglycerophosphoethanolamine, n-C16:1) (periplasm), EC 3.1.1.5
   1-Acyl-sn-glycero-3-phosphoethanolamine hexadec-9-enoyl + H2O ⇌ Glycerophosphoethanolamine + hexadecenoate + H+  (cytosol)
   Genes: WP_101813288.1 or WP_101813883.1

26. Lysophospholipase L2 (2-acylglycerophosphoethanolamine, n-C12:0), EC 3.1.1.5
   2-Acyl-sn-glycero-3-phosphoethanolamine dodecanoyl + H2O ⇌ H+ + Glycerophosphoethanolamine + ddca  (cytosol)
   Genes: WP_101813288.1 or WP_101813883.1

27. Lysophospholipase L1 (2-acylglycerophosphoethanolamine, n-C18:1) (periplasm), EC 3.1.1.5
   L-2-Lysophosphatidylethanolamine + H2O ⇌ H+ + Glycerophosphoethanolamine + octadecenoate  (cytosol)
   Genes: WP_101813288.1 or WP_101813883.1

28. Lysophospholipase L2 (2-acylglycerophosphoethanolamine, n-C16:0), EC 3.1.1.5
   2-Acyl-sn-glycero-3-phosphoethanolamine (n-C16:0) + H2O ⇌ Palmitate + H+ + Glycerophosphoethanolamine  (cytosol)
   Genes: WP_101813288.1 or WP_101813883.1

29. Lysophospholipase L1 (2-acylglycerophosphotidate, n-C16:0) (periplasm), EC 3.1.1.5
   1-hexadecanoyl-sn-glycerol 3-phosphate + H2O ⇌ 2 H+ + Glycerol-3-phosphate + Palmitate  (cytosol)
   Genes: WP_101813288.1 or WP_101813883.1

30. isopentadecanoyl-CDPdiacylglycerol:sn-glycerol-3-phosphate 3-phosphatidyltransferase, EC 2.7.8.5
   Glycerol-3-phosphate + CDP-1,2-diisopentadecanoylglycerol ⇌ Diisopentadecanoylphosphatidylglycerophosphate + CMP  (cytosol)
   Genes: WP_066125809.1

31. Lysophospholipase L2 (2-acylglycerophosphotidate, n-C12:0), EC 3.1.1.5
   2-dodecanoyl-sn-glycerol 3-phosphate + H2O ⇌ ddca + 2 H+ + Glycerol-3-phosphate  (cytosol)
   Genes: WP_101813288.1 or WP_101813883.1

32. Lysophospholipase L1 (2-acylglycerophosphotidate, n-C12:0) (periplasm), EC 3.1.1.5
   1-dodecanoyl-sn-glycerol 3-phosphate + H2O ⇌ H+ + Glycerol-3-phosphate + ddca  (cytosol)
   Genes: WP_101813288.1 or WP_101813883.1

33. Lysophospholipase L2 (2-acylglycerophosphotidate, n-C18:1), EC 3.1.1.5
   2-octadec-11-enoyl-sn-glycerol 3-phosphate + H2O ⇌ octadecenoate + 2 H+ + Glycerol-3-phosphate  (cytosol)
   Genes: WP_101813288.1 or WP_101813883.1

34. Lysophospholipase L1 (2-acylglycerophosphotidate, n-C18:1) (periplasm), EC 3.1.1.5
   1-octadec-11-enoyl-sn-glycerol 3-phosphate + H2O ⇌ 2 H+ + Glycerol-3-phosphate + octadecenoate  (cytosol)
   Genes: WP_101813288.1 or WP_101813883.1

35. anteisopentadecanoyl-CDPdiacylglycerol:sn-glycerol-3-phosphate 3-phosphatidyltransferase, EC 2.7.8.5
   CDP-1,2-dianteisopentadecanoylglycerol + Glycerol-3-phosphate ⇌ Dianteisopentadecanoylphosphatidylglycerophosphate + CMP  (cytosol)
   Genes: WP_066125809.1

36. Phosphatidylglycerol synthase (n-C16:0), EC 2.7.8.5
   CDP-1,2-dihexadecanoylglycerol + Glycerol-3-phosphate ⇌ Phosphatidylglycerophosphate dihexadecanoyl + CMP  (cytosol)
   Genes: WP_066125809.1

37. Phosphatidylglycerol synthase (n-C18:1), EC 2.7.8.5
   CDP-1,2-dioctadec-11-enoylglycerol + Glycerol-3-phosphate ⇌ Phosphatidylglycerophosphate dioctadec-11-enoyl + CMP  (cytosol)
   Genes: WP_066125809.1

38. Lysophospholipase L2 (2-acylglycerophosphotidate, n-C18:0), EC 3.1.1.5
   2-octadecanoyl-sn-glycerol 3-phosphate + H2O ⇌ ocdca + 2 H+ + Glycerol-3-phosphate  (cytosol)
   Genes: WP_101813288.1 or WP_101813883.1

39. Lysophospholipase L1 (2-acylglycerophosphotidate, n-C18:0) (periplasm), EC 3.1.1.5
   1-octadecanoyl-sn-glycerol 3-phosphate + H2O ⇌ H+ + Glycerol-3-phosphate + ocdca  (cytosol)
   Genes: WP_101813288.1 or WP_101813883.1

40. isohexadecanoyl-CDPdiacylglycerol:sn-glycerol-3-phosphate 3-phosphatidyltransferase, EC 2.7.8.5
   Glycerol-3-phosphate + CDP-1,2-diisohexadecanoylglycerol ⇌ Diisohexadecanoylphosphatidylglycerophosphate + CMP  (cytosol)
   Genes: WP_066125809.1

41. Lysophospholipase L2 (2-acylglycerophosphotidate, n-C16:1), EC 3.1.1.5
   2-hexadec-9-enoyl-sn-glycerol 3-phosphate + H2O ⇌ 2 H+ + Glycerol-3-phosphate + hexadecenoate  (cytosol)
   Genes: WP_101813288.1 or WP_101813883.1

42. glycerol-3-phosphate acyltransferase (C12:0), EC 2.3.1.15
   Glycerol-3-phosphate + Dodecanoyl-ACP → ACP + 1-dodecanoyl-sn-glycerol 3-phosphate  (cytosol)
   Genes: WP_066124101.1 or WP_066125706.1

43. acyl-[acyl-carrier-protein] synthetase  (n-C16:1), EC 6.2.1.20
   ATP + ACP + hexadecenoate → Hexadecenoyl-ACP + PPi + AMP + 2 H+  (cytosol)
   Genes: WP_066124101.1 or WP_066125706.1

44. laurate-[acyl-carrier-protein] ligase, EC 6.2.1.20
   ATP + ddca + ACP → PPi + AMP + H+ + Dodecanoyl-ACP  (cytosol)
   Genes: WP_066124101.1 or WP_066125706.1

45. acyl-[acyl-carrier-protein] synthetase  (n-C14:1), EC 6.2.1.20
   ATP + ACP + tetradecenoate → PPi + AMP + 2 H+ + Tetradecenoyl-ACP  (cytosol)
   Genes: WP_066124101.1 or WP_066125706.1

46. glycerol-3-phosphate acyltransferase (C14:1), EC 2.3.1.15
   Tetradecenoyl-ACP + 2 H+ + Glycerol-3-phosphate → ACP + 1-tetradec-7-enoyl-sn-glycerol 3-phosphate  (cytosol)
   Genes: WP_066124101.1 or WP_066125706.1

47. Lysophospholipase L1 (2-acylglycerophosphotidate, n-C14:1) (periplasm), EC 3.1.1.5
   1-tetradec-7-enoyl-sn-glycerol 3-phosphate + H2O → tetradecenoate + 2 H+ + Glycerol-3-phosphate  (cytosol)
   Genes: WP_101813288.1 or WP_101813883.1

48. Phosphatidylglycerol synthase (n-C18:0), EC 2.7.8.5
   Glycerol-3-phosphate + CDP-1,2-dioctadecanoylglycerol ⇌ Phosphatidylglycerophosphate dioctadecanoyl + CMP  (cytosol)
   Genes: WP_066125809.1

49. phosphatidylglycerol phosphate phosphatase (n-C18:0), EC 3.1.3.27
   H2O + Phosphatidylglycerophosphate dioctadecanoyl → Phosphate + H+ + Phosphatidylglycerol dioctadecanoyl  (cytosol)

50. stearoyl-cardiolipin synthase
   2 Phosphatidylglycerol dioctadecanoyl ⇌ Glycerol + Stearoylcardiolipin (B. subtilis)  (cytosol)
   Genes: WP_219526006.1

51. isoheptadecanoyl-cardiolipin synthase
   2 Diisoheptadecanoylphosphatidylglycerol ⇌ Isoheptadecanoylcardiolipin (B. subtilis) + Glycerol  (cytosol)
   Genes: WP_219526006.1

52. anteisoheptadecanoyl-cardiolipin synthase
   2 Dianteisoheptadecanoylphosphatidylglycerol ⇌ Anteisoheptadecanoylcardiolipin (B. subtilis) + Glycerol  (cytosol)
   Genes: WP_219526006.1

53. myristoyl-cardiolipin synthase
   2 Phosphatidylglycerol ditetradecanoyl ⇌ Myristoylcardiolipin (B. subtilis) + Glycerol  (cytosol)
   Genes: WP_219526006.1

54. isohexadecanoyl-cardiolipin synthase
   2 Diisohexadecanoylphosphatidylglycerol ⇌ Isohexadecanoylcardiolipin (B. subtilis) + Glycerol  (cytosol)
   Genes: WP_219526006.1

55. isopentadecanoyl-cardiolipin synthase
   2 Diisopentadecanoylphosphatidylglycerol ⇌ Isopentadecanoylcardiolipin (B. subtilis) + Glycerol  (cytosol)
   Genes: WP_219526006.1

56. palmitoyl-cardiolipin synthase
   2 Phosphatidylglycerol dihexadecanoyl ⇌ Palmitoylcardiolipin (B. subtilis) + Glycerol  (cytosol)
   Genes: WP_219526006.1

57. isotetradecanoyl-cardiolipin synthase
   2 Diisotetradecanoylphosphatidylglycerol ⇌ Isotetradecanoylcardiolipin (B. subtilis) + Glycerol  (cytosol)
   Genes: WP_219526006.1

58. anteisopentadecanoyl-cardiolipin synthase
   2 Dianteisopentadecanoylphosphatidylglycerol ⇌ Anteisopentadecanoylcardiolipin (B. subtilis) + Glycerol  (cytosol)
   Genes: WP_219526006.1

59. Lysophospholipase L2 (2-acylglycerophosphotidate, n-C16:0), EC 3.1.1.5
   2-hexadecanoyl-sn-glycerol 3-phosphate + H2O ⇌ 2 H+ + Glycerol-3-phosphate + Palmitate  (cytosol)
   Genes: WP_101813288.1 or WP_101813883.1

60. Phosphatidylglycerol synthase (n-C14:1), EC 2.7.8.5
   Glycerol-3-phosphate + CDP-1,2-ditetradec-7-enoylglycerol ⇌ Phosphatidylglycerophosphate ditetradec-7-enoyl + CMP  (cytosol)
   Genes: WP_066125809.1

61. Lysophospholipase L2 (2-acylglycerophosphotidate, n-C14:0), EC 3.1.1.5
   2-tetradecanoyl-sn-glycerol 3-phosphate + H2O ⇌ 2 H+ + Glycerol-3-phosphate + Myristic acid  (cytosol)
   Genes: WP_101813288.1 or WP_101813883.1

62. Glycerophosphodiester phosphodiesterase (Glycerophosphoserine), EC 3.1.4.46
   Glycerophosphoserine + H2O ⇌ L-Serine + H+ + Glycerol-3-phosphate  (cytosol)
   Genes: WP_101813803.1

63. Phosphatidylserine syntase (n-C18:0), EC 2.7.8.8
   L-Serine + CDP-1,2-dioctadecanoylglycerol → CMP + 2 H+ + phosphatidylserine dioctadecanoyl  (cytosol)

64. Phosphatidylserine decarboxylase (n-C18:0), EC 4.1.1.65
   phosphatidylserine dioctadecanoyl + 2 H+ → CO2 + phosphatidylethanolamine dioctadecanoyl  (cytosol)

65. anteisoheptadecanoyl-CDPdiacylglycerol:sn-glycerol-3-phosphate 3-phosphatidyltransferase, EC 2.7.8.5
   Glycerol-3-phosphate + CDP-1,2-dianteisoheptadecanoylglycerol ⇌ Dianteisoheptadecanoylphosphatidylglycerophosphate + CMP  (cytosol)
   Genes: WP_066125809.1

66. Phosphatidylglycerol synthase (n-C14:0), EC 2.7.8.5
   CDP-1,2-ditetradecanoylglycerol + Glycerol-3-phosphate ⇌ Phosphatidylglycerophosphate ditetradecanoyl + CMP  (cytosol)
   Genes: WP_066125809.1

67. isoheptadecanoyl-CDPdiacylglycerol:sn-glycerol-3-phosphate 3-phosphatidyltransferase, EC 2.7.8.5
   CDP-1,2-diisoheptadecanoylglycerol + Glycerol-3-phosphate ⇌ Diisoheptadecanoylphosphatidylglycerophosphate + CMP  (cytosol)
   Genes: WP_066125809.1

68. glycerol-3-phosphate acyltransferase (C16:0), EC 2.3.1.15
   Palmitoyl-ACP + 2 H+ + Glycerol-3-phosphate → ACP + 1-hexadecanoyl-sn-glycerol 3-phosphate  (cytosol)
   Genes: WP_066124101.1 or WP_066125706.1

69. Lysophospholipase L1 (2-acylglycerophosphotidate, n-C16:1) (periplasm), EC 3.1.1.5
   1-hexadec-9-enoyl-sn-glycerol 3-phosphate + H2O ⇌ 2 H+ + Glycerol-3-phosphate + hexadecenoate  (cytosol)
   Genes: WP_101813288.1 or WP_101813883.1

70. isotetradecanoyl-CDPdiacylglycerol:sn-glycerol-3-phosphate 3-phosphatidyltransferase, EC 2.7.8.5
   Glycerol-3-phosphate + CDP-1,2-diisotetradecanoylglycerol ⇌ Diisotetradecanoylphosphatidylglycerophosphate + CMP  (cytosol)
   Genes: WP_066125809.1

71. Lysophospholipase L1 (2-acylglycerophosphotidate, n-C14:0) (periplasm), EC 3.1.1.5
   1-tetradecanoyl-sn-glycerol 3-phosphate + H2O ⇌ H+ + Glycerol-3-phosphate + Myristic acid  (cytosol)
   Genes: WP_101813288.1 or WP_101813883.1

72. Phosphatidylglycerol synthase (n-C12:0), EC 2.7.8.5
   Glycerol-3-phosphate + CDP-1,2-didodecanoylglycerol ⇌ Phosphatidylglycerophosphate didodecanoyl + CMP  (cytosol)
   Genes: WP_066125809.1

73. Phosphatidylglycerol synthase (n-C16:1), EC 2.7.8.5
   Glycerol-3-phosphate + CDP-1,2-dihexadec-9-enoylglycerol ⇌ Phosphatidylglycerophosphate dihexadec-9-enoyl + CMP  (cytosol)
   Genes: WP_066125809.1

74. Lysophospholipase L2 (2-acylglycerophosphoethanolamine, n-C14:0), EC 3.1.1.5
   2-Acyl-sn-glycero-3-phosphoethanolamine tetradecanoyl + H2O ⇌ Myristic acid + H+ + Glycerophosphoethanolamine  (cytosol)
   Genes: WP_101813288.1 or WP_101813883.1

75. Lysophospholipase L2 (2-acylglycerophosphoethanolamine, n-C18:1), EC 3.1.1.5
   2-Acyl-sn-glycero-3-phosphoethanolamine octadec-11-enoyl + H2O ⇌ H+ + Glycerophosphoethanolamine + octadecenoate  (cytosol)
   Genes: WP_101813288.1 or WP_101813883.1

76. Lysophospholipase L2 (2-acylglycerophosphoethanolamine, n-C18:0), EC 3.1.1.5
   2-Acyl-sn-glycero-3-phosphoethanolamine (n-C18:0) + H2O ⇌ H+ + Glycerophosphoethanolamine + ocdca  (cytosol)
   Genes: WP_101813288.1 or WP_101813883.1

77. Lysophospholipase L1 (2-acylglycerophosphoethanolamine, n-C14:0) (periplasm), EC 3.1.1.5
   1-Acyl-sn-glycero-3-phosphoethanolamine tetradecanoyl + H2O ⇌ H+ + Glycerophosphoethanolamine + Myristic acid  (cytosol)
   Genes: WP_101813288.1 or WP_101813883.1

78. Lysophospholipase L1 (2-acylglycerophosphoethanolamine, n-C12:0) (periplasm), EC 3.1.1.5
   1-Acyl-sn-glycero-3-phosphoethanolamine dodecanoyl + H2O ⇌ H+ + Glycerophosphoethanolamine + ddca  (cytosol)
   Genes: WP_101813288.1 or WP_101813883.1

79. Lysophospholipase L1 (2-acylglycerophosphoethanolamine, n-C16:0) (periplasm), EC 3.1.1.5
   1-Acyl-sn-glycero-3-phosphoethanolamine hexadecanoyl + H2O ⇌ H+ + Palmitate + Glycerophosphoethanolamine  (cytosol)
   Genes: WP_101813288.1 or WP_101813883.1

80. Lysophospholipase L1 (2-acylglycerophosphoglycerol, n-C16:0) (periplasm), EC 3.1.1.5
   1-Acyl-sn-glycero-3-phosphoglycerol hexadecanoyl + H2O ⇌ H+ + Palmitate + Glycerophosphoglycerol  (cytosol)
   Genes: WP_101813288.1 or WP_101813883.1

81. Lysophospholipase L2 (2-acylglycerophosphoglycerol, n-C16:0), EC 3.1.1.5
   2-Acyl-sn-glycero-3-phosphoglycerol hexadecanoyl + H2O ⇌ H+ + Palmitate + Glycerophosphoglycerol  (cytosol)
   Genes: WP_101813288.1 or WP_101813883.1

82. Glycerophosphodiester phosphodiesterase (Glycerophosphoglycerol), EC 3.1.4.46
   Glycerophosphoglycerol + H2O → H+ + Glycerol-3-phosphate + Glycerol  (cytosol)
   Genes: WP_101813803.1

83. Lysophospholipase L1 (2-acylglycerophosphoglycerol, n-C16:1) (periplasm), EC 3.1.1.5
   1-Acyl-sn-glycero-3-phosphoglycerol hexadec-9-enoyl + H2O ⇌ H+ + Glycerophosphoglycerol + hexadecenoate  (cytosol)
   Genes: WP_101813288.1 or WP_101813883.1

84. Lysophospholipase L2 (2-acylglycerophosphoglycerol, n-C12:0), EC 3.1.1.5
   2-Acyl-sn-glycero-3-phosphoglycerol dodecanoyl + H2O ⇌ H+ + ddca + Glycerophosphoglycerol  (cytosol)
   Genes: WP_101813288.1 or WP_101813883.1

85. Lysophospholipase L1 (2-acylglycerophosphoglycerol, n-C12:0) (periplasm), EC 3.1.1.5
   1-Acyl-sn-glycero-3-phosphoglycerol dodecanoyl + H2O ⇌ H+ + ddca + Glycerophosphoglycerol  (cytosol)
   Genes: WP_101813288.1 or WP_101813883.1

86. Lysophospholipase L1 (2-acylglycerophosphoglycerol, n-C18:0) (periplasm), EC 3.1.1.5
   1-Acyl-sn-glycero-3-phosphoglycerol octadecanoyl + H2O ⇌ H+ + ocdca + Glycerophosphoglycerol  (cytosol)
   Genes: WP_101813288.1 or WP_101813883.1

87. Lysophospholipase L2 (2-acylglycerophosphoglycerol, n-C18:0), EC 3.1.1.5
   2-Acyl-sn-glycero-3-phosphoglycerol octadecanoyl + H2O ⇌ H+ + ocdca + Glycerophosphoglycerol  (cytosol)
   Genes: WP_101813288.1 or WP_101813883.1

88. Lysophospholipase L1 (2-acylglycerophosphoglycerol, n-C14:1) (periplasm), EC 3.1.1.5
   1-Acyl-sn-glycero-3-phosphoglycerol tetradec-7-enoyl + H2O ⇌ H+ + Glycerophosphoglycerol + tetradecenoate  (cytosol)
   Genes: WP_101813288.1 or WP_101813883.1

89. Lysophospholipase L2 (2-acylglycerophosphoglycerol, n-C14:0), EC 3.1.1.5
   2-Acyl-sn-glycero-3-phosphoglycerol tetradecanoyl + H2O ⇌ H+ + Glycerophosphoglycerol + Myristic acid  (cytosol)
   Genes: WP_101813288.1 or WP_101813883.1

90. Lysophospholipase L2 (2-acylglycerophosphoglycerol, n-C18:1), EC 3.1.1.5
   2-Acyl-sn-glycero-3-phosphoglycerol octadec-11-enoyl + H2O ⇌ H+ + Glycerophosphoglycerol + octadecenoate  (cytosol)
   Genes: WP_101813288.1 or WP_101813883.1

91. Lysophospholipase L1 (2-acylglycerophosphoglycerol, n-C14:0) (periplasm), EC 3.1.1.5
   1-Acyl-sn-glycero-3-phosphoglycerol tetradecanoyl + H2O ⇌ H+ + Glycerophosphoglycerol + Myristic acid  (cytosol)
   Genes: WP_101813288.1 or WP_101813883.1

92. Lysophospholipase L1 (2-acylglycerophosphoglycerol, n-C18:1) (periplasm), EC 3.1.1.5
   1-Acyl-sn-glycero-3-phosphoglycerol octadec-11-enoyl + H2O ⇌ H+ + Glycerophosphoglycerol + octadecenoate  (cytosol)
   Genes: WP_101813288.1 or WP_101813883.1

93. Lysophospholipase L2 (2-acylglycerophosphoglycerol, n-C16:1), EC 3.1.1.5
   2-Acyl-sn-glycero-3-phosphoglycerol hexadec-9-enoyl + H2O ⇌ H+ + Glycerophosphoglycerol + hexadecenoate  (cytosol)
   Genes: WP_101813288.1 or WP_101813883.1

94. fatty-acid--CoA ligase (hexadecenoate), peroxisomal
   ATP + CoA + hexadecenoate → Hexadecenoyl-CoA + PPi + AMP  (cytosol)
   Genes: WP_066125805.1 or WP_101813047.1 or WP_101813679.1

95. Lysophospholipase L2 (2-acylglycerophosphoethanolamine, n-C16:1), EC 3.1.1.5
   2-Acyl-sn-glycero-3-phosphoethanolamine hexadec-9-enoyl + H2O ⇌ H+ + Glycerophosphoethanolamine + hexadecenoate  (cytosol)
   Genes: WP_101813288.1 or WP_101813883.1

96. Lysophospholipase L1 (2-acylglycerophosphoethanolamine, n-C14:1) (periplasm), EC 3.1.1.5
   1-Acyl-sn-glycero-3-phosphoethanolamine tetradec-7-enoyl + H2O ⇌ H+ + Glycerophosphoethanolamine + tetradecenoate  (cytosol)
   Genes: WP_101813288.1 or WP_101813883.1

97. fatty-acid--CoA ligase (octadecenoate)
   ATP + CoA + octadecenoate → Octadecenoyl-CoA + PPi + AMP  (cytosol)
   Genes: WP_066125805.1 or WP_101813047.1 or WP_101813679.1

98. 12-methyl-3-hydroxy-tetra-decanoyl-ACP hydro-lyase, EC 4.2.1.0
   12-methyl-3-hydroxy-tetra-decanoyl-ACP ⇌ 12-methyl-trans-tetra-dec-2-enoyl-ACP + H2O  (cytosol)
   Genes: WP_174519402.1

99. Lactose galactohydrolase, EC 3.2.1.108, 3.2.1.23
   LACT + H2O ⇌ D-Glucose + Galactose  (cytosol)
   Genes: WP_101813213.1 or WP_143739997.1 or WP_101813126.1

100. Maltodextrin glucosidase (maltopentaose)
   Maltopentaose + H2O ⇌ Maltotetraose + D-Glucose  (cytosol)
   Genes: WP_257876933.1

101. Maltodextrin glucosidase (maltohexaose)
   H2O + Maltohexaose ⇌ D-Glucose + Maltopentaose  (cytosol)
   Genes: WP_257876933.1

102. D-glucose aldose-ketose-isomerase, EC 5.3.1.5
   D-Glucose ⇌ D-Fructose  (cytosol)
   Genes: WP_066124874.1

103. ATP:D-fructose 6-phosphotransferase, EC 2.7.1.1, 2.7.1.4
   D-Fructose + ATP → ADP + H+ + D-fructose-6-phosphate  (cytosol)
   Genes: WP_066124307.1

104. D-mannose-6-phosphate aldose-ketose-isomerase, EC 5.3.1.8
   D-mannose-6-phosphate ⇌ D-fructose-6-phosphate  (cytosol)
   Genes: WP_101813112.1

105. D-glucose-6-phosphate aldose-ketose-isomerase, EC 5.3.1.9
   D-glucose-6-phosphate ⇌ D-fructose-6-phosphate  (cytosol)
   Genes: WP_071408108.1

106. Amylomaltase (maltohexaose), EC 2.4.1.25
   Maltose + Maltohexaose ⇌ Maltoheptaose + D-Glucose  (cytosol)
   Genes: WP_101812939.1

107. Maltodextrin phosphorylase (maltopentaose)
   Phosphate + Maltopentaose ⇌ Glucose-1-phosphate + Maltotetraose  (cytosol)
   Genes: WP_101812938.1

108. 1,4-alpha-glucan-branching enzyme
   Phosphate + Glycogen ⇌ Glucose-1-phosphate + glycogen(n-1)  (cytosol)
   Genes: WP_101812938.1

109. Maltodextrin phosphorylase (maltohexaose)
   Phosphate + Maltohexaose ⇌ Glucose-1-phosphate + Maltopentaose  (cytosol)
   Genes: WP_101812938.1

110. glycogen synthase (ADPGlc), EC 2.4.1.21
   glycogen(n-1) + ADPglucose ⇌ Glycogen + ADP  (cytosol)
   Genes: WP_101813336.1

111. diacylglycerol kinase (n-C14:1), EC 2.7.1.107
   1,2-Diacyl-sn-glycerol ditetradec-7-enoyl + ATP → 1,2-ditetradec-7-enoyl-sn-glycerol 3-phosphate + ADP  (cytosol)
   Genes: WP_066124829.1